One subsystem of KBase model GCF_000176915.2, a genome-scale metabolic model of Pseudodesulfovibrio aespoeensis Aspo-2: 4 reactions and 8 genes.
The model file names no subsystems; reactions are grouped by the subsystem or pathway that their identifiers have in BiGG, VMH, KEGG or MetaCyc, so a group may be only a fragment of its pathway.

reaction | equation | compartment | EC | gene rule | PMID
Acetoacetate:CoA ligase (AMP-forming) | ATP + CoA + Acetoacetate -> PPi + AMP + H+ + Acetoacetyl-CoA | cytosol | 6.2.1.16 | DAES_RS16225 and DAES_RS14915 and DAES_RS13330 and DAES_RS02685 and DAES_RS14310 | -
acetyl-CoA: 4-hydroxybutanoate CoA transferase | Acetyl-CoA + 4-Hydroxybutanoate <-> Acetate + 4-Hydroxybutyryl-CoA | cytosol | 2.8.3.- | DAES_RS03325 | -
butanoyl-CoA:phosphate butanoyltransferase | Phosphate + Butyryl-CoA <-> CoA + Butanoylphosphate | cytosol | 2.3.1.19 | DAES_RS00215 | -
ATP:butanoate 1-phosphotransferase | ATP + Butyrate <-> ADP + Butanoylphosphate | cytosol | 2.7.2.7 | DAES_RS00220 | -

Subsystem: Butanoate metabolism